# Cardiolipin Biosynthesis CL(18:1(11Z)/16:1(9Z)/18:2(9Z,12Z)/18:2(9Z,12Z)) (SMP0093949, PW094970)

Organism: Rattus norvegicus
Category: Metabolite Pathway / Metabolic

## Reactions
1. NADH + Dihydroxyacetone phosphate + Hydrogen Ion => NAD + Glycerol 3-phosphate; catalysed by Glycerol-3-phosphate dehydrogenase [NAD(+)], cytoplasmic (Gpd1l)
2. Glycerol 3-phosphate + cis-Vaccenoyl-CoA => Coenzyme A + LPA(18:1(11Z)/0:0); catalysed by Glycerol-3-phosphate acyltransferase 2, mitochondrial (Gpat2)
3. Palmitoleyl-CoA + LPA(18:1(11Z)/0:0) => Coenzyme A + PA(18:1(11Z)/16:1(9Z)); catalysed by 1-acylglycerol-3-phosphate O-acyltransferase 1
4. Transport: PA(18:1(11Z)/16:1(9Z)) [Mitochondrial Outer Membrane] => PA(18:1(11Z)/16:1(9Z)) [Mitochondrial Inner Membrane]
5. Cytidine triphosphate + PA(18:1(11Z)/16:1(9Z)) => CDP-DG(18:1(11Z)/16:1(9Z)) + Pyrophosphate; catalysed by Phosphatidate cytidylyltransferase (Cds2); EC 2.7.7.41
6. CDP-DG(18:1(11Z)/16:1(9Z)) + Glycerol 3-phosphate => Cytidine monophosphate + PGP(18:1(11Z)/16:1(9Z)); catalysed by CDP-diacylglycerol--glycerol-3-phosphate 3-phosphatidyltransferase (Pgs1); EC 2.7.8.5
7. Water + PGP(18:1(11Z)/16:1(9Z)) => PG(18:1(11Z)/16:1(9Z)) + Phosphate; catalysed by Phosphatidylglycerophosphatase and protein-tyrosine phosphatase 1 (Ptpmt1)
8. PG(18:1(11Z)/16:1(9Z)) + CDP-DG(18:2(9Z,12Z)/18:2(9Z,12Z)) => Cytidine monophosphate + CL(18:1(11Z)/16:1(9Z)/18:2(9Z,12Z)/18:2(9Z,12Z)); catalysed by Cardiolipin synthase (CMP-forming) (Crls1)

## Linked pathways
Glycolysis via Dihydroxyacetone phosphate

## Proteins
Phosphatidate cytidylyltransferase (Cds2, G3V8W2); Phosphatidylglycerophosphatase and protein-tyrosine phosphatase 1 (Ptpmt1, G3V7B6); CDP-diacylglycerol--glycerol-3-phosphate 3-phosphatidyltransferase (Pgs1, D4A5W8); Cardiolipin synthase (CMP-forming) (Crls1, Q5U2V5); Glycerol-3-phosphate dehydrogenase [NAD(+)] (Gpd1l, D3ZAP9); Glycerol-3-phosphate acyltransferase 2, mitochondrial (Gpat2, D3ZI76); 1-acylglycerol-3-phosphate O-acyltransferase 1

## Metabolites
CDP-DG(18:1(11Z)/16:1(9Z)); CDP-DG(18:2(9Z,12Z)/18:2(9Z,12Z)); CL(18:1(11Z)/16:1(9Z)/18:2(9Z,12Z)/18:2(9Z,12Z)); Coenzyme A; Cytidine monophosphate; Cytidine triphosphate; Dihydroxyacetone phosphate; Glycerol 3-phosphate; Hydrogen Ion; LPA(18:1(11Z)/0:0); NAD; NADH; PA(18:1(11Z)/16:1(9Z)); PG(18:1(11Z)/16:1(9Z)); PGP(18:1(11Z)/16:1(9Z)); Palmitoleyl-CoA; Phosphate; Pyrophosphate; Water; cis-Vaccenoyl-CoA

## Summary
Cardiolipin (CL) is an important component of the inner mitochondrial membrane where it constitutes about 20% of the total lipid composition. It is essential for the optimal function of numerous enzymes that are involved in mitochondrial energy metabolism (Wikipedia). Cardiolipin biosynthesis occurs mainly in the mitochondria, but there also exists an alternative synthesis route for CDP-diacylglycerol that takes place in the endoplasmic reticulum. This second route may supplement this pathway. All membrane-localized enzymes are coloured dark green in the image. First, dihydroxyacetone phosphate (or glycerone phosphate) from glycolysis is used by the cytosolic enzyme glycerol-3-phosphate dehydrogenase [NAD(+)] to synthesize sn-glycerol 3-phosphate. Second, the mitochondrial outer membrane enzyme glycerol-3-phosphate acyltransferase esterifies an acyl-group to the sn-1 position of sn-glycerol 3-phosphate to form 1-acyl-sn-glycerol 3-phosphate (lysophosphatidic acid or LPA). Third, the enzyme 1-acyl-sn-glycerol-3-phosphate acyltransferase converts LPA into phosphatidic acid (PA or 1,2-diacyl-sn-glycerol 3-phosphate) by esterifying an acyl-group to the sn-2 position of the glycerol backbone. PA is then transferred to the inner mitochondrial membrane to continue cardiolipin synthesis. Fourth, magnesium-dependent phosphatidate cytidylyltransferase catalyzes the conversion of PA into CDP-diacylglycerol. Fifth, CDP-diacylglycerol--glycerol-3-phosphate 3-phosphatidyltransferase synthesizes phosphatidylglycerophosphate (PGP). Sixth, phosphatidylglycerophosphatase and protein-tyrosine phosphatase dephosphorylates PGP to form phosphatidylglycerol (PG). Last, cardiolipin synthase catalyzes the synthesis of cardiolipin by transferring a phosphatidyl group from a second CDP-diacylglycerol to PG. It requires a divalent metal cation cofactor.

## References
PMID 15057822, PMID 22673903, PMID 15489334, PMID 15632090